pyrimidine deoxyribonucleotides de novo biosynthesis II in an organism or community that the file does not name
Subsystem of MGYG000320354.gff (ParkinsonLab/ChickenGIT_modeling), a genome-scale metabolic model of an organism or community that the file does not name. It holds 4 reactions and 1 gene.
The model file names no subsystems; reactions are grouped by the subsystem or pathway that their identifiers have in BiGG, VMH, KEGG or MetaCyc, so a group may be only a fragment of its pathway.

- ATP + H+ + Formate → H2O + CO2 + dATP in the cytosol. Anaerobic Adenosine desoxribonucleotide-triphosphate reductase (EC 1.1.98.6), encoded by MGYG000320354_3_38715_40847.
- H+ + Formate + CTP → H2O + CO2 + dCTP in the cytosol. Anaerobic Cytosine desoxribonucleotide-triphosphate reductase (EC 1.1.98.6), encoded by MGYG000320354_3_38715_40847.
- H+ + Formate + GTP → H2O + CO2 + dGTP in the cytosol. Anaerobic Guanine desoxribonucleotide-triphosphate reductase (EC 1.1.98.6), encoded by MGYG000320354_3_38715_40847.
- H+ + Formate + UTP → H2O + CO2 + dUTP in the cytosol. Anaerobic Uridine desoxribonucleotide-triphosphate reductase (EC 1.1.98.6), encoded by MGYG000320354_3_38715_40847.